One subsystem of Path2Models BMID000000140807, a genome-scale metabolic model of Staphylococcus aureus (strain N315): 1 reaction and 1 gene.
The model assigns no subsystems; reactions are grouped by the KEGG pathway of their KEGG reaction, so a group may be only a fragment of its pathway. Arrows are two-way because the pipeline did not curate directions.

- Dimethylallyl diphosphate + polynucleotide <-> diphosphate(3-) + tRNA containing 6-isopentenyladenosine in the intracellular. delta2-isopentenyl-diphosphate:tRNA isopentenyltransferase (EC 2.5.1.75, 2.5.1.8), encoded by SA1144.

Subsystem: Zeatin biosynthesis